AGORA2 Lactococcus lactis subsp cremoris MG1363: Thiamine metabolism
Organism: Lactococcus lactis subsp cremoris MG1363
9 reactions and 9 genes.
Reactions are grouped by the subsystem they have in other AGORA2 strains.

- Adenylyl-[ThiS protein] + S-sulfanylcysteine-[IscS protein] + NADPH <-> AMP + HS-[IscS protein] + NADP+ + Thiocarboxy-[ThiS protein] in the cytoplasm. tRNA uracil 4-sulfurtransferase, encoded by 416870.9.406_21.peg.
- ATP + L-cysteine + 1-deoxy-D-xylulose 5-phosphate + L-tyrosine -> 4-Hydroxy-benzyl alcohol + 4-Methyl-5-(2-phosphoethyl)-thiazole + L-alanine + AMP + CO2 + H2O + H+ + Diphosphate in the cytoplasm. thiazole phosphate synthesis, encoded by unknown gene and LLMG_RS10235 and unknown genes. MetaNetX MNXR69971.
- 2-Methyl-4-amino-5-hydroxymethylpyrimidine diphosphate + 4-Methyl-5-(2-phosphoethyl)-thiazole + H+ -> Diphosphate + Thiamin monophosphate in the cytoplasm. thiamine-phosphate diphosphorylase (EC 2.5.1.3), encoded by LLMG_RS06155. MetaNetX MNXR55960.
- 2-Methyl-4-amino-5-hydroxymethylpyrimidine diphosphate + 4-Methyl-5-[2-(phosphonooxy)ethyl]-1,3-thiazole-2-carboxylate + 2 H+ <-> CO2 + Diphosphate + Thiamin monophosphate in the cytoplasm. Thiamine-phosphate diphosphorylase, encoded by 416870.9.1252_5.peg.
- ATP + Thiamin -> AMP + H+ + Thiamine diphosphate in the cytoplasm. Thiamin Pyrophosphokinase (Ec 2.7.6.2), encoded by LLMG_RS10075. KEGG R00619; MetaNetX MNXR104886.
- H2O + Thiamin -> 4-Amino-5-hydroxymethyl-2-methylpyrimidine + 4-Methyl-5-(2-hydroxyethyl)-thiazole + H+ in the cytoplasm. thiaminase (EC 3.5.99.2), encoded by LLMG_RS09810. MetaNetX MNXR5106.
- 4-Amino-5-hydroxymethyl-2-methylpyrimidine + ATP -> 4-Amino-2-methyl-5-phosphomethylpyrimidine + ADP + H+ in the cytoplasm. hydroxymethylpyrimidine kinase (ATP) (EC 2.7.1.49), encoded by LLMG_RS06150. MetaNetX MNXR2985.
- 4-Amino-2-methyl-5-phosphomethylpyrimidine + ATP -> 2-Methyl-4-amino-5-hydroxymethylpyrimidine diphosphate + ADP in the cytoplasm. phosphomethylpyrimidine kinase (EC 2.7.4.7), encoded by 416870.9.1251_18.peg. MetaNetX MNXR69768.
- 4-Methyl-5-(2-hydroxyethyl)-thiazole + ATP -> 4-Methyl-5-(2-phosphoethyl)-thiazole + ADP + H+ in the cytoplasm. hydroxyethylthiazole kinase (EC 2.7.1.50), encoded by LLMG_RS06145. MetaNetX MNXR2946.

Genes: LLMG_RS06145, LLMG_RS06150, 416870.9.1251_18.peg, 416870.9.406_21.peg, LLMG_RS10235, LLMG_RS10075, LLMG_RS09810, LLMG_RS06155, 416870.9.1252_5.peg